One subsystem of Generic genome-scale metabolic model of Homo sapiens (vttresearch/Comp2GPR), a genome-scale metabolic model of Homo sapiens: 10 reactions and 7 genes.
The model file names no subsystems; reactions are grouped by the subsystem or pathway that their identifiers have in BiGG, VMH, KEGG or MetaCyc, so a group may be only a fragment of its pathway.

reaction | equation | compartment | EC | gene rule | PMID
dihydrofolate:NAD+ oxidoreductase | folate + NADH <-> dihydrofolate + NAD+ | cytosol | 1.5.1.3 | DHFR2 or DHFR | 15153070, 1631094, 6882460
5,6,7,8-tetrahydrofolate:NAD+ oxidoreductase | dihydrofolate + H+ + NADH <-> NAD+ + THF | cytosol | 1.5.1.3 | DHFR2 or DHFR | 15153070, 1631094, 6882460
formaldehyde to 5,10-methylene-THF conversion | formaldehyde + THF -> 5,10-methylene-THF + H2O | cytosol | - | - | -
5-methyltetrahydrofolate:NAD+ oxidoreductase | 5,10-methylene-THF + 2 H+ + NADH -> 5-methyl-THF + NAD+ | cytosol | 1.5.1.20 | MTHFR | 1119805, 2383427
dihydrofolate:NADP+ oxidoreductase | folate + NADPH -> dihydrofolate + NADP+ | mitochondria | 1.5.1.3 | DHFR2 or DHFR | 15153070, 16171773, 1631094, 4396284, 6882460, 962851
5,6,7,8-tetrahydrofolate:NADP+ oxidoreductase | dihydrofolate + H+ + NADPH <-> NADP+ + THF | mitochondria | 1.5.1.3 | DHFR2 or DHFR | 15153070, 16171773, 1631094, 6882460, 962851
10-Formyltetrahydrofolate:L-methionyl-tRNA N-formyltransferase | 10-formyl-THF + L-methionyl-tRNA(met) -> N-formylmethionyl-tRNA + THF | cytosol | 2.1.2.9 | MTFMT | -
5-Formyltetrahydrofolate:L-glutamate N-formiminotransferase | 5-formyl-THF + glutamate -> H+ + THF + N-formyl-L-glutamate | cytosol | 2.1.2.5 | FTCD | -
serine hydroxymethyltransferase (5,10-methenyl-THF) | 5,10-methenyl-THF + H2O -> 5-formyl-THF + H+ | mitochondria | 2.1.2.10 | SHMT2 | 11087421
5-Formyltetrahydrofolate cyclo-ligase (ADP-forming) | 5-formyl-THF + ATP -> 5,10-methenyl-THF + ADP + Pi | mitochondria | 6.3.3.2 | MTHFS | 12207015, 12764149, 8522195

Genes: DHFR2, DHFR, MTHFR, SHMT2, MTHFS, MTFMT, FTCD

Subsystem: One carbon pool by folate